# Tetracycline biosynthesis - Streptomyces sp. HU2014
KEGG pathway sthu00253
Organism: Streptomyces sp. HU2014 (Prokaryotes > Bacteria > Actinomycetota > Streptomyces)
Genes are placed on KEGG's reference pathway by orthology. The organism may not use every step.
Only part of this genome's gene assignments is listed here.
Class: Metabolism > Metabolism of terpenoids and polyketides

Reactions
  Malonyl-CoA + Malonamoyl-[acyl-carrier protein] => 18-Carbamoyl-3,5,7,9,11,13,15,17-octaoxooctadecanoyl-[acp]. Malonamoyl-[acyl-carrier protein] + 8 Malonyl-CoA <=> 18-Carbamoyl-3,5,7,9,11,13,15,17-octaoxooctadecanoyl-[acp] + 8 CO2 + 8 CoA (R11516, EC 2.3.1.260). Catalysed by minimal PKS acyl carrier protein: M1P56_22790.
